KBase model GCF_001583415.1: Reactions with no subsystem (part 1 of 3)
Organism: Mycolicibacterium phlei
258 reactions and 312 genes.

1. palmitoyl-lipoteichoic acid synthesis (n=24), linked, glucose substituted (rxn10298_c0), EC 2.4.1.52
   24 UDP-glucose + Palmitoyllipoteichoic acid (n=24), linked, unsubstituted <-> 24 UDP + Palmitoyllipoteichoic acid (n=24), linked, glucose substituted  (cytosol)
   Genes: MPHLCCUG_RS16265

2. FACOAL160(ISO) (rxn05250_c0), EC 6.2.1.3
   ATP + CoA + fa6 -> PPi + AMP + fa6coa  (cytosol)
   Genes: MPHLCCUG_RS21425 and MPHLCCUG_RS24580 and MPHLCCUG_RS18090 and MPHLCCUG_RS04115 and MPHLCCUG_RS02520 and MPHLCCUG_RS18740 and MPHLCCUG_RS08430 and MPHLCCUG_RS12810 and MPHLCCUG_RS19820 and MPHLCCUG_RS09255 and MPHLCCUG_RS09330 and MPHLCCUG_RS18100 and MPHLCCUG_RS02930 and MPHLCCUG_RS10480 and MPHLCCUG_RS05670 and MPHLCCUG_RS04840 and MPHLCCUG_RS24875 and MPHLCCUG_RS09415 and MPHLCCUG_RS02915 and MPHLCCUG_RS09260 and MPHLCCUG_RS02945 and MPHLCCUG_RS16260 and MPHLCCUG_RS12205 and MPHLCCUG_RS04125 and MPHLCCUG_RS19220 and MPHLCCUG_RS14830 and MPHLCCUG_RS20390 and MPHLCCUG_RS20405 and MPHLCCUG_RS18560 and MPHLCCUG_RS23390 and MPHLCCUG_RS23990 and MPHLCCUG_RS20330 and MPHLCCUG_RS23760 and MPHLCCUG_RS19885 and MPHLCCUG_RS20410 and MPHLCCUG_RS23845 and MPHLCCUG_RS21575 and MPHLCCUG_RS09265 and MPHLCCUG_RS21655 and MPHLCCUG_RS21730

3. isohexadecanoyl-1-acylglycerol-3-phosphate O-acyltransferase (rxn10219_c0), EC 2.3.1.51
   fa6coa + 1-isohexadecanoyl-sn-glycerol 3-phosphate -> CoA + H+ + 1,2-diisohexadecanoyl-sn-glycerol 3-phosphate  (cytosol)
   Genes: MPHLCCUG_RS00935 and MPHLCCUG_RS09840 and MPHLCCUG_RS00940 and MPHLCCUG_RS16235 and MPHLCCUG_RS17855 and MPHLCCUG_RS12050

4. isohexadecanoyl-phosphatidate cytidylyltransferase (rxn10225_c0), EC 2.7.7.41
   CTP + 1,2-diisohexadecanoyl-sn-glycerol 3-phosphate <-> PPi + H+ + CDP-1,2-diisohexadecanoylglycerol  (cytosol)
   Genes: MPHLCCUG_RS10635

5. isohexadecanoyl-CDPdiacylglycerol-serine O-phosphatidyltransferase (rxn10231_c0), EC 2.7.8.8
   L-Serine + CDP-1,2-diisohexadecanoylglycerol -> CMP + 2 H+ + Diisohexadecanoylphosphatidylserine  (cytosol)
   Genes: MPHLCCUG_RS22505

6. isohexadecanoyl-phosphatidylserine decarboxylase (rxn10237_c0), EC 4.1.1.65
   2 H+ + Diisohexadecanoylphosphatidylserine <-> CO2 + Diisohexadecanoylphosphatidylethanolamine  (cytosol)
   Genes: MPHLCCUG_RS22500

7. isohexadecanoyl-CDPdiacylglycerol:sn-glycerol-3-phosphate 3-phosphatidyltransferase (rxn10264_c0), EC 2.7.8.5
   Glycerol-3-phosphate + CDP-1,2-diisohexadecanoylglycerol <-> CMP + Diisohexadecanoylphosphatidylglycerophosphate  (cytosol)
   Genes: MPHLCCUG_RS14900 and MPHLCCUG_RS15455 and MPHLCCUG_RS11505

8. isohexadecanoyl-glycerol-3-phosphate O-acyltransferase (rxn10210_c0), EC 2.3.1.15
   Glycerol-3-phosphate + fa6coa -> CoA + 1-isohexadecanoyl-sn-glycerol 3-phosphate  (cytosol)
   Genes: MPHLCCUG_RS17850

9. 14-methyl-pentadecanoyl-ACP:[acyl-carrier-protein] transferase (rxn05456_c0), EC 2.3.1.0
   CoA + 2 H+ + 14-methyl-pentadecanoyl-ACP <-> fa6coa + ACP  (cytosol)
   Genes: MPHLCCUG_RS17080 and MPHLCCUG_RS16620

10. [Acyl-carrier-protein] acetyltransferase (rxn05457_c0)
   CoA + Myristoyl-ACP <-> Myristoyl-CoA + ACP  (cytosol)
   Genes: MPHLCCUG_RS17080 and MPHLCCUG_RS16620

11. myristoyl-glycerol-3-phosphate O-acyltransferase (rxn10203_c0), EC 2.3.1.15
   Glycerol-3-phosphate + Myristoyl-CoA -> CoA + 1-tetradecanoyl-sn-glycerol 3-phosphate  (cytosol)
   Genes: MPHLCCUG_RS17850

12. myristoyl-1-acylglycerol-3-phosphate O-acyltransferase (rxn10212_c0), EC 2.3.1.51
   H+ + Myristoyl-CoA + 1-tetradecanoyl-sn-glycerol 3-phosphate -> CoA + 1,2-ditetradecanoyl-sn-glycerol 3-phosphate  (cytosol)
   Genes: MPHLCCUG_RS00935 and MPHLCCUG_RS09840 and MPHLCCUG_RS00940 and MPHLCCUG_RS16235 and MPHLCCUG_RS17855 and MPHLCCUG_RS12050

13. stearyl-ACP:[acyl-carrier-protein] transferase (rxn05459_c0), EC 2.3.1.3
   CoA + H+ + Octodecanoyl-ACP <-> strcoa + ACP  (cytosol)
   Genes: MPHLCCUG_RS17080 and MPHLCCUG_RS16620

14. stearoyl-1-acylglycerol-3-phosphate O-acyltransferase (rxn10213_c0), EC 2.3.1.51
   H+ + strcoa + 1-octadecanoyl-sn-glycerol 3-phosphate -> CoA + 1,2-dioctadecanoyl-sn-glycerol 3-phosphate  (cytosol)
   Genes: MPHLCCUG_RS00935 and MPHLCCUG_RS09840 and MPHLCCUG_RS00940 and MPHLCCUG_RS16235 and MPHLCCUG_RS17855 and MPHLCCUG_RS12050

15. 13-methyl-tetra-decanoyl-ACP:[acyl-carrier-protein] transferase (rxn05453_c0), EC 2.3.1.0
   CoA + 2 H+ + 13-methyl-tetra-decanoyl-ACP <-> fa3coa + ACP  (cytosol)
   Genes: MPHLCCUG_RS17080 and MPHLCCUG_RS16620

16. isopentadecanoyl-glycerol-3-phosphate O-acyltransferase (rxn10208_c0), EC 2.3.1.15
   Glycerol-3-phosphate + fa3coa -> CoA + 1-isopentadecanoyl-sn-glycerol 3-phosphate  (cytosol)
   Genes: MPHLCCUG_RS17850

17. isopentadecanoyl-1-acylglycerol-3-phosphate O-acyltransferase (rxn10217_c0), EC 2.3.1.51
   fa3coa + 1-isopentadecanoyl-sn-glycerol 3-phosphate -> CoA + H+ + 1,2-diisopentadecanoyl-sn-glycerol 3-phosphate  (cytosol)
   Genes: MPHLCCUG_RS00935 and MPHLCCUG_RS09840 and MPHLCCUG_RS00940 and MPHLCCUG_RS16235 and MPHLCCUG_RS17855 and MPHLCCUG_RS12050

18. isopentadecanoyl-phosphatidate cytidylyltransferase (rxn10223_c0), EC 2.7.7.41
   CTP + 1,2-diisopentadecanoyl-sn-glycerol 3-phosphate <-> PPi + H+ + CDP-1,2-diisopentadecanoylglycerol  (cytosol)
   Genes: MPHLCCUG_RS10635

19. isopentadecanoyl-CDPdiacylglycerol:sn-glycerol-3-phosphate 3-phosphatidyltransferase (rxn10262_c0), EC 2.7.8.5
   Glycerol-3-phosphate + CDP-1,2-diisopentadecanoylglycerol <-> CMP + Diisopentadecanoylphosphatidylglycerophosphate  (cytosol)
   Genes: MPHLCCUG_RS14900 and MPHLCCUG_RS15455 and MPHLCCUG_RS11505

20. isopentadecanoyl-CDPdiacylglycerol-serine O-phosphatidyltransferase (rxn10229_c0), EC 2.7.8.8
   L-Serine + CDP-1,2-diisopentadecanoylglycerol -> CMP + 2 H+ + Diisopentadecanoylphosphatidylserine  (cytosol)
   Genes: MPHLCCUG_RS22505

21. isopentadecanoyl-phosphatidylserine decarboxylase (rxn10235_c0), EC 4.1.1.65
   2 H+ + Diisopentadecanoylphosphatidylserine <-> CO2 + Diisopentadecanoylphosphatidylethanolamine  (cytosol)
   Genes: MPHLCCUG_RS22500

22. 2-methylbutanoyl-CoA:[acyl-carrier-protein] transferase (rxn05358_c0), EC 2.3.1.0
   2-Methylbutyryl-CoA + ACP <-> CoA + H+ + 2-methylbutyryl-ACP  (cytosol)
   Genes: MPHLCCUG_RS17080 and MPHLCCUG_RS16620

23. 4-methyl-3-oxo-hexanoyl-ACP:malonyl-[acyl-carrier-protein] C-acyltransferase (decarboxylating) (rxn05359_c0), EC 2.3.1.0
   Malonyl-acyl-carrierprotein- + 2-methylbutyryl-ACP -> CO2 + ACP + 4-methyl-3-oxo-hexanoyl-ACP  (cytosol)
   Genes: MPHLCCUG_RS16635 and MPHLCCUG_RS05070 and MPHLCCUG_RS16630

24. 2-methylpropionyl-CoA:[acyl-carrier-protein] transferase (rxn05408_c0), EC 2.3.1.0
   Isobutyryl-CoA + ACP <-> CoA + H+ + isobutyryl-ACP  (cytosol)
   Genes: MPHLCCUG_RS17080 and MPHLCCUG_RS16620

25. 2-methylpropionyl-ACP:malonyl-[acyl-carrier-protein] C-acyltransferase (decarboxylating) (rxn05409_c0), EC 2.3.1.0
   Malonyl-acyl-carrierprotein- + isobutyryl-ACP -> CO2 + ACP + 4-methyl-3-oxo-pentanoyl-ACP  (cytosol)
   Genes: MPHLCCUG_RS16635 and MPHLCCUG_RS05070 and MPHLCCUG_RS16630

26. 14-methyl-hexa-decanoyl-ACP:[acyl-carrier-protein] transferase (rxn05452_c0), EC 2.3.1.0
   CoA + 2 H+ + 14-methyl-hexa-decanoyl-ACP <-> fa12coa + ACP  (cytosol)
   Genes: MPHLCCUG_RS17080 and MPHLCCUG_RS16620

27. anteisoheptadecanoyl-1-acylglycerol-3-phosphate O-acyltransferase (rxn10215_c0), EC 2.3.1.51
   fa12coa + 1-anteisoheptadecanoyl-sn-glycerol 3-phosphate -> CoA + H+ + 1,2-dianteisoheptadecanoyl-sn-glycerol 3-phosphate  (cytosol)
   Genes: MPHLCCUG_RS00935 and MPHLCCUG_RS09840 and MPHLCCUG_RS00940 and MPHLCCUG_RS16235 and MPHLCCUG_RS17855 and MPHLCCUG_RS12050

28. anteisoheptadecanoyl-phosphatidate cytidylyltransferase (rxn10221_c0), EC 2.7.7.41
   CTP + 1,2-dianteisoheptadecanoyl-sn-glycerol 3-phosphate <-> PPi + H+ + CDP-1,2-dianteisoheptadecanoylglycerol  (cytosol)
   Genes: MPHLCCUG_RS10635

29. anteisoheptadecanoyl-CDPdiacylglycerol-serine O-phosphatidyltransferase (rxn10227_c0), EC 2.7.8.8
   L-Serine + CDP-1,2-dianteisoheptadecanoylglycerol -> CMP + 2 H+ + Dianteisoheptadecanoylphosphatidylserine  (cytosol)
   Genes: MPHLCCUG_RS22505

30. anteisoheptadecanoyl-phosphatidylserine decarboxylase (rxn10233_c0), EC 4.1.1.65
   2 H+ + Dianteisoheptadecanoylphosphatidylserine <-> CO2 + Dianteisoheptadecanoylphosphatidylethanolamine  (cytosol)
   Genes: MPHLCCUG_RS22500

31. GramPositiveBiomass auto biomass (bio1_biomass)
   41.2914 ATP + 0.00793966 NAD + 0.00793966 NADP + 0.00793966 CoA + 0.00793966 FAD + 0.00793966 Pyridoxal phosphate + 0.00793966 S-Adenosyl-L-methionine + 0.261005 L-Glutamate + 0.00793966 Heme + 0.00793966 Mn2+ + 0.409331 Glycine + 0.00793966 Zn2+ + 0.267561 L-Alanine + 0.0424026 GTP + 0.323695 L-Lysine + 0.148326 L-Aspartate + 0.00793966 GSH + 0.00793966 Sulfate + 0.193398 L-Arginine + 0.0261242 CTP + 0.261005 L-Glutamine + 0.216753 L-Serine + 0.00793966 TPP + 0.00793966 Cu2+ + 0.113498 L-Methionine + 0.0282247 UTP + 0.00793966 Ca2+ + 0.0544956 L-Tryptophan + 0.176189 L-Phenylalanine + 41.257 H+ + 0.11104 L-Tyrosine + 0.056954 L-Cysteine + 0.00793966 Tetrahydrofolate + 0.00793966 Cl- + 0.34746 L-Leucine + 0.00822161 dATP + 0.00793966 Putrescine + 0.0819482 L-Histidine + 0.161028 L-Proline + 0.148326 L-Asparagine + 0.00793966 Co2+ + 0.307716 L-Valine + 0.186842 L-Threonine + 0.00793966 Calomide + 0.00793966 10-Formyltetrahydrofolate + 0.00793966 K+ + 0.00793966 Riboflavin + 0.0186464 dGTP + 0.00793966 Mg + 0.00793966 Spermidine + 0.270429 L-Isoleucine + 0.00793966 5-Methyltetrahydrofolate + 0.0186464 dCTP + 0.00822161 TTP + 0.00793966 Siroheme + 0.00180606 Bactoprenyl diphosphate + 0.00793966 Fe2+ + 0.00793966 fe3 + 0.00180606 tcam + 0.00793966 ACP + 0.00793966 2-Demethylmenaquinone 8 + 0.00793966 Menaquinone 8 + 0.00858713 phosphatidylethanolamine dioctadecanoyl + 0.00858713 Phosphatidylglycerol dioctadecanoyl + 0.00793966 Ubiquinone-8 + 0.00180606 Peptidoglycan polymer (n subunits) + 0.00180606 glycerol teichoic acid (n=45), linked, unsubstituted + 0.00180606 glycerol teichoic acid (n=45), linked, D-ala substituted + 0.00180606 glycerol teichoic acid (n=45), linked, glucose substituted + 0.00858713 Diisoheptadecanoylphosphatidylethanolamine + 0.00858713 Dianteisoheptadecanoylphosphatidylethanolamine + 0.00858713 Diisoheptadecanoylphosphatidylglycerol + 0.00858713 Dianteisoheptadecanoylphosphatidylglycerol + 0.00180606 Stearoyllipoteichoic acid (n=24), linked, unsubstituted + 0.00180606 Isoheptadecanoyllipoteichoic acid (n=24), linked, unsubstituted + 0.00180606 Anteisoheptadecanoyllipoteichoic acid (n=24), linked, unsubstituted + 0.00180606 Stearoyllipoteichoic acid (n=24), linked, glucose substituted + 0.00180606 Isoheptadecanoyllipoteichoic acid (n=24), linked, glucose substituted + 0.00180606 Anteisoheptadecanoyllipoteichoic acid (n=24), linked, glucose substituted + 0.00180606 Stearoyllipoteichoic acid (n=24), linked, N-acetyl-D-glucosamine + 0.00180606 Isoheptadecanoyllipoteichoic acid (n=24), linked, N-acetyl-D-glucosamine + 0.00180606 Anteisoheptadecanoyllipoteichoic acid (n=24), linked, N-acetyl-D-glucosamine + 0.00180606 Stearoyllipoteichoic acid (n=24), linked, D-alanine substituted + 0.00180606 Isoheptadecanoyllipoteichoic acid (n=24), linked, D-alanine substituted + 0.00180606 Anteisoheptadecanoyllipoteichoic acid (n=24), linked, D-alanine substituted + 0.00858713 Stearoylcardiolipin (B. subtilis) + 0.00858713 Isoheptadecanoylcardiolipin (B. subtilis) + 0.00858713 Anteisoheptadecanoylcardiolipin (B. subtilis) + Protein biosynthesis + DNA replication + RNA transcription -> 45.354 H2O + 41.257 ADP + 41.2491 Phosphate + 0.184882 PPi + 0.00793966 Dimethylbenzimidazole + 0.00793966 Cobinamide + Biomass + 0.00793966 apo-ACP + 0.00722423 Peptidoglycan polymer (n-1 subunits)  (cytosol)

32. Peptidoglycan subunit synthesis (rxn10199_c0)
   Undecaprenyl-diphospho-N-acetylmuramoyl--N-acetylglucosamine-L-ala-D-glu-meso-2-6-diaminopimeloyl-D-ala-D-ala + Peptidoglycan polymer (n-1 subunits) <-> Bactoprenyl diphosphate + Peptidoglycan polymer (n subunits)  (cytosol)
   Genes: MPHLCCUG_RS25340 and MPHLCCUG_RS01905

33. Teichoic acid (D-alanine substituted) export (rxn10196_c0), EC 3.6.3.40
   Prenol-45n teichoic acid-alanine substituted + Peptidoglycan polymer (n-1 subunits) -> H+ + Undecaprenylphosphate + glycerol teichoic acid (n=45), linked, D-ala substituted  (cytosol)

34. Teichoic acid (glucose substituted) export (rxn10195_c0), EC 3.6.3.40
   Prenol-45n teichoic acid-glucose substituted + Peptidoglycan polymer (n-1 subunits) -> H+ + Undecaprenylphosphate + glycerol teichoic acid (n=45), linked, glucose substituted  (cytosol)

35. Teichoic acid (unsubstituted) export (rxn10194_c0), EC 3.6.3.40
   Prenol-45n teichoic acid + Peptidoglycan polymer (n-1 subunits) -> H+ + Undecaprenylphosphate + glycerol teichoic acid (n=45), linked, unsubstituted  (cytosol)

36. anteisoheptadecanoyl-CDPdiacylglycerol:sn-glycerol-3-phosphate 3-phosphatidyltransferase (rxn10260_c0), EC 2.7.8.5
   Glycerol-3-phosphate + CDP-1,2-dianteisoheptadecanoylglycerol <-> CMP + Dianteisoheptadecanoylphosphatidylglycerophosphate  (cytosol)
   Genes: MPHLCCUG_RS14900 and MPHLCCUG_RS15455 and MPHLCCUG_RS11505

37. anteisoheptadecanoyl-Phosphatidylglycerophosphate phosphohydrolase (rxn10266_c0), EC 3.1.3.27
   H2O + Dianteisoheptadecanoylphosphatidylglycerophosphate -> Phosphate + H+ + Dianteisoheptadecanoylphosphatidylglycerol  (cytosol)

38. anteisoheptadecanoyl-cardiolipin synthase (rxn10338_c0)
   2 Dianteisoheptadecanoylphosphatidylglycerol -> Glycerol + Anteisoheptadecanoylcardiolipin (B. subtilis)  (cytosol)

39. anteisoheptadecanoyl-Diacylglycerol kinase (rxn10254_c0), EC 2.7.1.107
   ADP + 1,2-dianteisoheptadecanoyl-sn-glycerol 3-phosphate -> ATP + 1,2-Dianteisoheptadecanoyl-sn-glycerol  (cytosol)

40. anteisoheptadecanoyl-UDP-glucosyltransferase (monoglucosyl) (rxn10284_c0)
   UDP-glucose + 1,2-Dianteisoheptadecanoyl-sn-glycerol -> UDP + Monoglucosyl-1,2 dianteisoheptadecanoylglycerol  (cytosol)

41. anteisoheptadecanoyl-UDP-glucosyltransferase (diglucosyl) (rxn10275_c0)
   UDP-glucose + Monoglucosyl-1,2 dianteisoheptadecanoylglycerol -> UDP + Diglucosyl-1,2 dianteisoheptadecanoylglycerol  (cytosol)

42. anteisoheptadecanoyl-lipoteichoic acid synthesis (n=24), linked, unsubstituted (rxn10293_c0), EC 2.7.8.12
   24 CDPglycerol + Diglucosyl-1,2 dianteisoheptadecanoylglycerol -> 24 CMP + 24 H+ + Anteisoheptadecanoyllipoteichoic acid (n=24), linked, unsubstituted  (cytosol)

43. anteisoheptadecanoyl-lipoteichoic acid synthesis (n=24), linked, N-acetylglucosamine substituted (rxn10311_c0), EC 2.7.8.-
   24 UDP-N-acetylglucosamine + Anteisoheptadecanoyllipoteichoic acid (n=24), linked, unsubstituted <-> 24 UDP + Anteisoheptadecanoyllipoteichoic acid (n=24), linked, N-acetyl-D-glucosamine  (cytosol)
   Genes: MPHLCCUG_RS19190

44. anteisoheptadecanoyl-lipoteichoic acid synthesis (n=24), linked, glucose substituted (rxn10302_c0), EC 2.4.1.52
   24 UDP-glucose + Anteisoheptadecanoyllipoteichoic acid (n=24), linked, unsubstituted <-> 24 UDP + Anteisoheptadecanoyllipoteichoic acid (n=24), linked, glucose substituted  (cytosol)
   Genes: MPHLCCUG_RS16265

45. anteisoheptadecanoyl-lipoteichoic acid synthesis (n=24), unlinked, D-alanine substituted (rxn10320_c0)
   24 ATP + 24 D-Alanine + Anteisoheptadecanoyllipoteichoic acid (n=24), linked, unsubstituted -> 24 PPi + 24 AMP + 48 H+ + Anteisoheptadecanoyllipoteichoic acid (n=24), linked, D-alanine substituted  (cytosol)

46. anteisoheptadecanoyl-glycerol-3-phosphate O-acyltransferase (rxn10206_c0), EC 2.3.1.15
   Glycerol-3-phosphate + fa12coa -> CoA + 1-anteisoheptadecanoyl-sn-glycerol 3-phosphate  (cytosol)
   Genes: MPHLCCUG_RS17850

47. 12-methyl-tetra-decanoyl-ACP:[acyl-carrier-protein] transferase (rxn05451_c0), EC 2.3.1.0
   CoA + 2 H+ + 12-methyl-tetra-decanoyl-ACP <-> fa4coa + ACP  (cytosol)
   Genes: MPHLCCUG_RS17080 and MPHLCCUG_RS16620

48. anteisopentadecanoyl-glycerol-3-phosphate O-acyltransferase (rxn10209_c0), EC 2.3.1.15
   Glycerol-3-phosphate + fa4coa -> CoA + 1-anteisopentadecanoyl-sn-glycerol 3-phosphate  (cytosol)
   Genes: MPHLCCUG_RS17850

49. anteisopentadecanoyl-1-acylglycerol-3-phosphate O-acyltransferase (rxn10218_c0), EC 2.3.1.51
   fa4coa + 1-anteisopentadecanoyl-sn-glycerol 3-phosphate -> CoA + H+ + 1,2-dianteisopentadecanoyl-sn-glycerol 3-phosphate  (cytosol)
   Genes: MPHLCCUG_RS00935 and MPHLCCUG_RS09840 and MPHLCCUG_RS00940 and MPHLCCUG_RS16235 and MPHLCCUG_RS17855 and MPHLCCUG_RS12050

50. anteisopentadecanoyl-phosphatidate cytidylyltransferase (rxn10224_c0), EC 2.7.7.41
   CTP + 1,2-dianteisopentadecanoyl-sn-glycerol 3-phosphate <-> PPi + H+ + CDP-1,2-dianteisopentadecanoylglycerol  (cytosol)
   Genes: MPHLCCUG_RS10635

51. anteisopentadecanoyl-CDPdiacylglycerol-serine O-phosphatidyltransferase (rxn10230_c0), EC 2.7.8.8
   L-Serine + CDP-1,2-dianteisopentadecanoylglycerol -> CMP + 2 H+ + Dianteisopentadecanoylphosphatidylserine  (cytosol)
   Genes: MPHLCCUG_RS22505

52. anteisopentadecanoyl-phosphatidylserine decarboxylase (rxn10236_c0), EC 4.1.1.65
   2 H+ + Dianteisopentadecanoylphosphatidylserine <-> CO2 + Dianteisopentadecanoylphosphatidylethanolamine  (cytosol)
   Genes: MPHLCCUG_RS22500

53. anteisopentadecanoyl-CDPdiacylglycerol:sn-glycerol-3-phosphate 3-phosphatidyltransferase (rxn10263_c0), EC 2.7.8.5
   Glycerol-3-phosphate + CDP-1,2-dianteisopentadecanoylglycerol <-> CMP + Dianteisopentadecanoylphosphatidylglycerophosphate  (cytosol)
   Genes: MPHLCCUG_RS14900 and MPHLCCUG_RS15455 and MPHLCCUG_RS11505

54. 12-methyl-tridecanoyl-ACP:[acyl-carrier-protein] transferase (rxn05455_c0), EC 2.3.1.0
   CoA + 2 H+ + 12-methyl-tridecanoyl-ACP <-> fa1coa + ACP  (cytosol)
   Genes: MPHLCCUG_RS17080 and MPHLCCUG_RS16620

55. isotetradecanoyl-1-acylglycerol-3-phosphate O-acyltransferase (rxn10216_c0), EC 2.3.1.51
   fa1coa + 1-isotetradecanoyl-sn-glycerol 3-phosphate -> CoA + H+ + 1,2-diisotetradecanoyl-sn-glycerol 3-phosphate  (cytosol)
   Genes: MPHLCCUG_RS00935 and MPHLCCUG_RS09840 and MPHLCCUG_RS00940 and MPHLCCUG_RS16235 and MPHLCCUG_RS17855 and MPHLCCUG_RS12050

56. isotetradecanoyl-phosphatidate cytidylyltransferase (rxn10222_c0), EC 2.7.7.41
   CTP + 1,2-diisotetradecanoyl-sn-glycerol 3-phosphate <-> PPi + H+ + CDP-1,2-diisotetradecanoylglycerol  (cytosol)
   Genes: MPHLCCUG_RS10635

57. isotetradecanoyl-CDPdiacylglycerol-serine O-phosphatidyltransferase (rxn10228_c0), EC 2.7.8.8
   L-Serine + CDP-1,2-diisotetradecanoylglycerol -> CMP + 2 H+ + Diisotetradecanoylphosphatidylserine  (cytosol)
   Genes: MPHLCCUG_RS22505

58. isotetradecanoyl-phosphatidylserine decarboxylase (rxn10234_c0), EC 4.1.1.65
   2 H+ + Diisotetradecanoylphosphatidylserine <-> CO2 + Diisotetradecanoylphosphatidylethanolamine  (cytosol)
   Genes: MPHLCCUG_RS22500

59. isotetradecanoyl-CDPdiacylglycerol:sn-glycerol-3-phosphate 3-phosphatidyltransferase (rxn10261_c0), EC 2.7.8.5
   Glycerol-3-phosphate + CDP-1,2-diisotetradecanoylglycerol <-> CMP + Diisotetradecanoylphosphatidylglycerophosphate  (cytosol)
   Genes: MPHLCCUG_RS14900 and MPHLCCUG_RS15455 and MPHLCCUG_RS11505

60. isotetradecanoyl-glycerol-3-phosphate O-acyltransferase (rxn10207_c0), EC 2.3.1.15
   Glycerol-3-phosphate + fa1coa -> CoA + 1-isotetradecanoyl-sn-glycerol 3-phosphate  (cytosol)
   Genes: MPHLCCUG_RS17850

61. 15-methyl-hexa-decanoyl-ACP:[acyl-carrier-protein] transferase (rxn05454_c0), EC 2.3.1.0
   CoA + 2 H+ + 15-methyl-hexa-decanoyl-ACP <-> fa11coa + ACP  (cytosol)
   Genes: MPHLCCUG_RS17080 and MPHLCCUG_RS16620

62. isoheptadecanoyl-glycerol-3-phosphate O-acyltransferase (rxn10205_c0), EC 2.3.1.15
   Glycerol-3-phosphate + fa11coa -> CoA + 1-isoheptadecanoyl-sn-glycerol 3-phosphate  (cytosol)
   Genes: MPHLCCUG_RS17850

63. isoheptadecanoyl-1-acylglycerol-3-phosphate O-acyltransferase (rxn10214_c0), EC 2.3.1.51
   fa11coa + 1-isoheptadecanoyl-sn-glycerol 3-phosphate -> CoA + H+ + 1,2-diisoheptadecanoyl-sn-glycerol 3-phosphate  (cytosol)
   Genes: MPHLCCUG_RS00935 and MPHLCCUG_RS09840 and MPHLCCUG_RS00940 and MPHLCCUG_RS16235 and MPHLCCUG_RS17855 and MPHLCCUG_RS12050

64. isoheptadecanoyl-phosphatidate cytidylyltransferase (rxn10220_c0), EC 2.7.7.41
   CTP + 1,2-diisoheptadecanoyl-sn-glycerol 3-phosphate <-> PPi + H+ + CDP-1,2-diisoheptadecanoylglycerol  (cytosol)
   Genes: MPHLCCUG_RS10635

65. isoheptadecanoyl-CDPdiacylglycerol-serine O-phosphatidyltransferase (rxn10226_c0), EC 2.7.8.8
   L-Serine + CDP-1,2-diisoheptadecanoylglycerol -> CMP + 2 H+ + Diisoheptadecanoylphosphatidylserine  (cytosol)
   Genes: MPHLCCUG_RS22505

66. isoheptadecanoyl-phosphatidylserine decarboxylase (rxn10232_c0), EC 4.1.1.65
   2 H+ + Diisoheptadecanoylphosphatidylserine <-> CO2 + Diisoheptadecanoylphosphatidylethanolamine  (cytosol)
   Genes: MPHLCCUG_RS22500

67. isoheptadecanoyl-CDPdiacylglycerol:sn-glycerol-3-phosphate 3-phosphatidyltransferase (rxn10259_c0), EC 2.7.8.5
   Glycerol-3-phosphate + CDP-1,2-diisoheptadecanoylglycerol <-> CMP + Diisoheptadecanoylphosphatidylglycerophosphate  (cytosol)
   Genes: MPHLCCUG_RS14900 and MPHLCCUG_RS15455 and MPHLCCUG_RS11505

68. isoheptadecanoyl-Phosphatidylglycerophosphate phosphohydrolase (rxn10265_c0), EC 3.1.3.27
   H2O + Diisoheptadecanoylphosphatidylglycerophosphate -> Phosphate + H+ + Diisoheptadecanoylphosphatidylglycerol  (cytosol)

69. isoheptadecanoyl-cardiolipin synthase (rxn10337_c0)
   2 Diisoheptadecanoylphosphatidylglycerol -> Glycerol + Isoheptadecanoylcardiolipin (B. subtilis)  (cytosol)

70. isoheptadecanoyl-Diacylglycerol kinase (rxn10253_c0), EC 2.7.1.107
   ADP + 1,2-diisoheptadecanoyl-sn-glycerol 3-phosphate -> ATP + 1,2-Diisoheptadecanoyl-sn-glycerol  (cytosol)

71. isoheptadecanoyl-UDP-glucosyltransferase (monoglucosyl) (rxn10283_c0)
   UDP-glucose + 1,2-Diisoheptadecanoyl-sn-glycerol -> UDP + Monoglucosyl-1,2 diisoheptadecanoylglycerol  (cytosol)

72. isoheptadecanoyl-UDP-glucosyltransferase (diglucosyl) (rxn10274_c0)
   UDP-glucose + Monoglucosyl-1,2 diisoheptadecanoylglycerol -> UDP + Diglucosyl-1,2 diisoheptadecanoylglycerol  (cytosol)

73. isoheptadecanoyl-lipoteichoic acid synthesis (n=24), linked, unsubstituted (rxn10292_c0), EC 2.7.8.12
   24 CDPglycerol + Diglucosyl-1,2 diisoheptadecanoylglycerol -> 24 CMP + 24 H+ + Isoheptadecanoyllipoteichoic acid (n=24), linked, unsubstituted  (cytosol)

74. isoheptadecanoyl-lipoteichoic acid synthesis (n=24), linked, N-acetylglucosamine substituted (rxn10310_c0), EC 2.7.8.-
   24 UDP-N-acetylglucosamine + Isoheptadecanoyllipoteichoic acid (n=24), linked, unsubstituted <-> 24 UDP + Isoheptadecanoyllipoteichoic acid (n=24), linked, N-acetyl-D-glucosamine  (cytosol)
   Genes: MPHLCCUG_RS19190

75. isoheptadecanoyl-lipoteichoic acid synthesis (n=24), linked, glucose substituted (rxn10301_c0), EC 2.4.1.52
   24 UDP-glucose + Isoheptadecanoyllipoteichoic acid (n=24), linked, unsubstituted <-> 24 UDP + Isoheptadecanoyllipoteichoic acid (n=24), linked, glucose substituted  (cytosol)
   Genes: MPHLCCUG_RS16265

76. isoheptadecanoyl-lipoteichoic acid synthesis (n=24), unlinked, D-alanine substituted (rxn10319_c0)
   24 ATP + 24 D-Alanine + Isoheptadecanoyllipoteichoic acid (n=24), linked, unsubstituted -> 24 PPi + 24 AMP + 48 H+ + Isoheptadecanoyllipoteichoic acid (n=24), linked, D-alanine substituted  (cytosol)

77. 3-methylbutanoyl-CoA:[acyl-carrier-protein] transferase (rxn05383_c0), EC 2.3.1.0
   Isovaleryl-CoA + ACP <-> CoA + H+ + isovaleryl-ACP  (cytosol)
   Genes: MPHLCCUG_RS17080 and MPHLCCUG_RS16620

78. 3-methylbutanoyl-ACP:malonyl-[acyl-carrier-protein] C-acyltransferase (decarboxylating) (rxn05384_c0), EC 2.3.1.0
   Malonyl-acyl-carrierprotein- + isovaleryl-ACP -> CO2 + ACP + 5-methyl-3-oxo-hexanoyl-ACP  (cytosol)
   Genes: MPHLCCUG_RS16635 and MPHLCCUG_RS05070 and MPHLCCUG_RS16630

79. 5-methyl-3-oxo-hexanoyl-ACP:NADP+ oxidoreductase (rxn05385_c0), EC 1.1.1.0
   NADPH + H+ + 5-methyl-3-oxo-hexanoyl-ACP <-> NADP + 5-methyl-3-hydroxy-hexanoyl-ACP  (cytosol)
   Genes: MPHLCCUG_RS24760 and MPHLCCUG_RS12390 and MPHLCCUG_RS25095 and MPHLCCUG_RS24520 and MPHLCCUG_RS18330 and MPHLCCUG_RS20510 and MPHLCCUG_RS05095 and MPHLCCUG_RS09370 and MPHLCCUG_RS24495 and MPHLCCUG_RS18580 and MPHLCCUG_RS14020 and MPHLCCUG_RS21770 and MPHLCCUG_RS23815 and MPHLCCUG_RS04140 and MPHLCCUG_RS05500 and MPHLCCUG_RS24770 and MPHLCCUG_RS20720 and MPHLCCUG_RS25120 and MPHLCCUG_RS13410 and MPHLCCUG_RS24480 and MPHLCCUG_RS03220 and MPHLCCUG_RS06250 and MPHLCCUG_RS09310 and MPHLCCUG_RS18200 and MPHLCCUG_RS01420 and MPHLCCUG_RS24545 and MPHLCCUG_RS08795

80. 5-methyl-3-hydroxy-hexanoyl-ACP hydro-lyase (rxn05386_c0), EC 4.2.1.0
   5-methyl-3-hydroxy-hexanoyl-ACP -> H2O + 5-methyl-trans-hex-2-enoyl-ACP  (cytosol)

81. 5-methyl-trans-hex-2-enoyl-ACP:NADP+ oxidoreductase (A-specific) (rxn05387_c0), EC 1.3.1.0
   NADPH + H+ + 5-methyl-trans-hex-2-enoyl-ACP -> NADP + 5-methyl-hexanoyl-ACP  (cytosol)
   Genes: MPHLCCUG_RS09930 and MPHLCCUG_RS07550 and MPHLCCUG_RS12820

82. 5-methyl-hexanoyl-ACP:malonyl-[acyl-carrier-protein] C-acyltransferase (decarboxylating) (rxn05388_c0), EC 2.3.1.0
   Malonyl-acyl-carrierprotein- + 5-methyl-hexanoyl-ACP -> CO2 + ACP + 7-methyl-3-oxo-octanoyl-ACP  (cytosol)
   Genes: MPHLCCUG_RS16635 and MPHLCCUG_RS05070 and MPHLCCUG_RS16630

83. 7-methyl-3-oxo-octanoyl-ACP:NADP+ oxidoreductase (rxn05389_c0), EC 1.1.1.0
   NADPH + H+ + 7-methyl-3-oxo-octanoyl-ACP <-> NADP + 7-methyl-3-hydroxy-octanoyl-ACP  (cytosol)
   Genes: MPHLCCUG_RS24760 and MPHLCCUG_RS12390 and MPHLCCUG_RS25095 and MPHLCCUG_RS24520 and MPHLCCUG_RS18330 and MPHLCCUG_RS20510 and MPHLCCUG_RS05095 and MPHLCCUG_RS24495 and MPHLCCUG_RS09370 and MPHLCCUG_RS18580 and MPHLCCUG_RS14020 and MPHLCCUG_RS21770 and MPHLCCUG_RS23815 and MPHLCCUG_RS04140 and MPHLCCUG_RS05500 and MPHLCCUG_RS24770 and MPHLCCUG_RS20720 and MPHLCCUG_RS25120 and MPHLCCUG_RS13410 and MPHLCCUG_RS24480 and MPHLCCUG_RS03220 and MPHLCCUG_RS09310 and MPHLCCUG_RS06250 and MPHLCCUG_RS18200 and MPHLCCUG_RS01420 and MPHLCCUG_RS24545 and MPHLCCUG_RS08795

84. 7-methyl-3-hydroxy-octanoyl-ACP hydro-lyase (rxn05390_c0), EC 4.2.1.0
   7-methyl-3-hydroxy-octanoyl-ACP -> H2O + 7-methyl-trans-oct-2-enoyl-ACP  (cytosol)

85. 7-methyl-trans-oct-2-enoyl-ACP:NAD+ oxidoreductase (A-specific) (rxn05440_c0), EC 1.3.1.0
   NADH + H+ + 7-methyl-trans-oct-2-enoyl-ACP -> NAD + 7-methyl-octanoyl-ACP  (cytosol)
   Genes: MPHLCCUG_RS14015

86. 7-methyl-octanoyl-ACP:malonyl-[acyl-carrier-protein] C-acyltransferase (decarboxylating) (rxn05392_c0), EC 2.3.1.0
   Malonyl-acyl-carrierprotein- + 7-methyl-octanoyl-ACP -> CO2 + ACP + 9-methyl-3-oxo-decanoyl-ACP  (cytosol)
   Genes: MPHLCCUG_RS16635 and MPHLCCUG_RS05070 and MPHLCCUG_RS16630

87. 9-methyl-3-oxo-decanoyl-ACP:NADP+ oxidoreductase (rxn05393_c0), EC 1.1.1.0
   NADPH + H+ + 9-methyl-3-oxo-decanoyl-ACP <-> NADP + 9-methyl-3-hydroxy-decanoyl-ACP  (cytosol)
   Genes: MPHLCCUG_RS24760 and MPHLCCUG_RS12390 and MPHLCCUG_RS25095 and MPHLCCUG_RS24520 and MPHLCCUG_RS18330 and MPHLCCUG_RS20510 and MPHLCCUG_RS05095 and MPHLCCUG_RS09370 and MPHLCCUG_RS24495 and MPHLCCUG_RS18580 and MPHLCCUG_RS14020 and MPHLCCUG_RS21770 and MPHLCCUG_RS23815 and MPHLCCUG_RS04140 and MPHLCCUG_RS05500 and MPHLCCUG_RS24770 and MPHLCCUG_RS20720 and MPHLCCUG_RS25120 and MPHLCCUG_RS13410 and MPHLCCUG_RS24480 and MPHLCCUG_RS03220 and MPHLCCUG_RS06250 and MPHLCCUG_RS09310 and MPHLCCUG_RS18200 and MPHLCCUG_RS01420 and MPHLCCUG_RS24545 and MPHLCCUG_RS08795

88. 9-methyl-3-hydroxy-decanoyl-ACP hydro-lyase (rxn05394_c0), EC 4.2.1.0
   9-methyl-3-hydroxy-decanoyl-ACP -> H2O + 9-methyl-trans-dec-2-enoyl-ACP  (cytosol)